2702.181 (emmamglass/bacterialvaginosis_interactions): Phenylalanine metabolism
Organism: Gardnerella vaginalis
9 reactions and 13 genes.
The model file names no subsystems; reactions are grouped by the subsystem or pathway that their identifiers have in BiGG, VMH, KEGG or MetaCyc, so a group may be only a fragment of its pathway.
The model names genes by KEGG entries, such as gva:HMPREF0424_1220. These are probably homologs, not this organism's own genes.

reaction | equation | compartment | EC | gene rule | PMID
Phenylalanine Transaminase | Phenylpyruvate + L-Glutamate <=> L-Phenylalanine + 2-Oxoglutarate | cytosol | 2.6.1.1, 2.6.1.5, 2.6.1.57 | gva:HMPREF0424_1220 or gva:HMPREF0424_0235 | -
2-phenylacetamide amidohydrolase | 2-Phenylacetamide + H2O + H+ <=> NH3 + PACT | cytosol | 3.5.1.4 | lagg:B0E33_10030 or vei:Veis_0353 | -
Phenylacetate-Coa Ligase | CoA + PACT + ATP => Phenylacetyl-CoA + PPi + AMP + 2 H+ | cytosol | 6.2.1.30 | dwd:DSCW_47150 or dov:DSCO28_35770 or dalk:DSCA_28400 or dba:Dbac_1405 | -
Phenylacetyl-Coa:Oxygen Oxidoreductase (1,2-Epoxidizing) | NADPH + O2 + H+ + Phenylacetyl-CoA => 2-(1,2-Epoxy-1,2-dihydrophenyl)acetyl-CoA + H2O + NADP | cytosol | 1.14.13.149 | azz:DEW08_02475 | -
N-Benzoylglycine amidohydrolase | Hippurate + H2O <=> Glycine + Benzoate | cytosol | 3.5.1.32 | paf:PAM18_2040 | -
Acetaldehyde Dehydrogenase (Acetylating) | Acetaldehyde + NAD + CoA <=> NADH + Acetyl-CoA + H+ | cytosol | 1.2.1.10 | gva:HMPREF0424_0254 | -
Phenylpyruvate keto-enol-isomerase | Phenylpyruvate <=> enol-Phenylpyruvate | cytosol | 5.3.2.1 | sye:Syncc9902_1470 | -
trans-Cinnamate,NADH:oxygen oxidoreductase (2,3-hydroxylating) | (E)-Cinnamate + NADH + O2 + H+ => cis-3-(3-Carboxyethenyl)-3,5-cyclohexadiene-1,2-diol + NAD | cytosol | 1.14.12.19 | soh:D1869_14870 | -
3-phenylpropanoate,NADH:oxygen oxidoreductase (2,3-hydroxylating) | Phenylpropanoate + NADH + O2 + H+ => cis-3-(3-carboxyethyl)-3,5-cyclohexadiene-1,2-diol + NAD | cytosol | 1.14.12.19 | soh:D1869_14870 | -